4-nitrophenol degradation II in Isoalcanivorax pacificus
Subsystem of Alcanivorax-pacificus (paromita98/RECONSTRUCTION-OF-GENOME-SCALE-METABOLIC-MODEL), a genome-scale metabolic model of Isoalcanivorax pacificus. It holds 4 reactions and 1 gene.

1. 3-oxoadipate:NAD+ oxidoreductase, EC 1.3.1.32
   H+ + NADH + Maleylacetate → NAD + 3-Oxoadipate  (cytosol)

2. 3-oxoadipate:NADP+ oxidoreductase, EC 1.3.1.32
   H+ + NADPH + Maleylacetate → NADP + 3-Oxoadipate  (cytosol)

3. 1,2,4-trihydroxybenzene:NAD oxidoreductase, EC 1.6.5.7
   2 H+ + NADH + Hydroxybenzoquinone → NAD + Hydroxyquinol  (cytosol)
   Genes: NZ_CP004387_1_3885515_3886108

4. maleylacetate reductase, EC 1.3.1.32
   H+ + NADH + 5-Methylmaleylacetate → NAD + 2-Methyl-3-oxoadipate  (cytosol)